Pathway: Biosynthesis of secondary metabolites - Pantoea ananatis AJ13355 (part 1 of 3)
KEGG pathway paj01110
Organism: Pantoea ananatis AJ13355 (Prokaryotes > Bacteria > Enterobacteria > Pantoea)
The steps and any description are KEGG's general ones. This genome's genes are matched to them by orthology.
Class: Pathway map

Heme biosynthesis, plants and bacteria, glutamate => heme (module M00121, complete in this genome)
1) L-Glutamate <=> L-Glutamyl-tRNA(Glu). tRNA(Glu) + L-Glutamate + ATP <=> L-Glutamyl-tRNA(Glu) + Diphosphate + AMP (R05578, EC 6.1.1.17). Catalysed by glutamyl-tRNA synthetase: gltX (PAJ_2039).
2) L-Glutamyl-tRNA(Glu) <=> (S)-4-Amino-5-oxopentanoate. L-Glutamyl-tRNA(Glu) + NADPH + H+ <=> (S)-4-Amino-5-oxopentanoate + tRNA(Glu) + NADP+ (R04109, EC 1.2.1.70). Catalysed by glutamyl-tRNA reductase: hemA (PAJ_0991).
3) (S)-4-Amino-5-oxopentanoate <=> 5-Aminolevulinate. 5-Aminolevulinate <=> (S)-4-Amino-5-oxopentanoate (R02272, EC 5.4.3.8). Catalysed by glutamate-1-semialdehyde 2,1-aminomutase: hemL (PAJ_0127).
4) 5-Aminolevulinate <=> Porphobilinogen. 2 5-Aminolevulinate <=> Porphobilinogen + 2 H2O (R00036, EC 4.2.1.24). Catalysed by porphobilinogen synthase: hemB (PAJ_2971).
5) Porphobilinogen <=> Hydroxymethylbilane. 4 Porphobilinogen + H2O <=> Hydroxymethylbilane + 4 Ammonia (R00084, EC 2.5.1.61). Catalysed by hydroxymethylbilane synthase: hemC (PAJ_3322).
6) Hydroxymethylbilane <=> Uroporphyrinogen III. Hydroxymethylbilane <=> Uroporphyrinogen III + H2O (R03165, EC 4.2.1.75). Catalysed by uroporphyrinogen-III synthase: hemD (PAJ_3321).
7) Uroporphyrinogen III <=> Coproporphyrinogen III. Uroporphyrinogen III <=> Coproporphyrinogen III + 4 CO2 (R03197, EC 4.1.1.37). Catalysed by uroporphyrinogen decarboxylase: hemE (PAJ_3383).
8) Coproporphyrinogen III <=> Protoporphyrinogen IX. Coproporphyrinogen III + Oxygen <=> Protoporphyrinogen IX + 2 CO2 + 2 H2O (R03220, EC 1.3.3.3). Catalysed by coproporphyrinogen III oxidase: hemF (PAJ_2063). Alternatively: Coproporphyrinogen III + 2 S-Adenosyl-L-methionine <=> Protoporphyrinogen IX + 2 CO2 + 2 L-Methionine + 2 5'-Deoxyadenosine (R06895, EC 1.3.98.3). Catalysed by oxygen-independent coproporphyrinogen III oxidase: hemN (PAJ_3155).
9) Protoporphyrinogen IX <=> Protoporphyrin. Protoporphyrinogen IX + 3 Quinone <=> Protoporphyrin + 3 Hydroquinone (R09489, EC 1.3.5.3). Catalysed by menaquinone-dependent protoporphyrinogen oxidase: hemG (PAJ_3365).
10) Protoporphyrin <=> Heme. Protoporphyrin + Fe2+ <=> Heme + 2 H+ (R00310, EC 4.98.1.1). Catalysed by protoporphyrin/coproporphyrin ferrochelatase: hemH (PAJ_1634).

Valine/isoleucine biosynthesis, pyruvate => valine / 2-oxobutanoate => isoleucine (module M00019, complete in this genome)
1) Pyruvate <=> (S)-2-Acetolactate. (S)-2-Acetolactate + CO2 <=> 2 Pyruvate (R00226, EC 2.2.1.6). Catalysed by acetolactate synthase I/II/III large subunit: ilvI (PAJ_0054), ilvG (PAJ_3047), budB (PAJ_p0040); acetolactate synthase I/III small subunit: ilvH (PAJ_0055); acetolactate synthase II small subunit: ilvM (PAJ_3046).
2) (S)-2-Acetolactate <=> 3-Hydroxy-3-methyl-2-oxobutanoic acid (R05071, EC 1.1.1.86). Catalysed by ketol-acid reductoisomerase: ilvC (PAJ_3041).
3) 3-Hydroxy-3-methyl-2-oxobutanoic acid <=> (R)-2,3-Dihydroxy-3-methylbutanoate. (R)-2,3-Dihydroxy-3-methylbutanoate + NADP+ <=> 3-Hydroxy-3-methyl-2-oxobutanoic acid + NADPH + H+ (R04440, EC 1.1.1.86). Catalysed by ketol-acid reductoisomerase: ilvC.
Alternative to steps 2-3: (S)-2-Acetolactate => (R)-2,3-Dihydroxy-3-methylbutanoate. (R)-2,3-Dihydroxy-3-methylbutanoate + NADP+ <=> (S)-2-Acetolactate + NADPH + H+ (R04439, EC 1.1.1.86). Catalysed by ketol-acid reductoisomerase: ilvC.
4) (R)-2,3-Dihydroxy-3-methylbutanoate <=> 3-Methyl-2-oxobutanoic acid. (R)-2,3-Dihydroxy-3-methylbutanoate <=> 3-Methyl-2-oxobutanoic acid + H2O (R04441, EC 4.2.1.9). Catalysed by dihydroxy-acid dehydratase: ilvD (PAJ_3044).
5) 3-Methyl-2-oxobutanoic acid <=> L-Valine. L-Valine + 2-Oxoglutarate <=> 3-Methyl-2-oxobutanoic acid + L-Glutamate (R01214, EC 2.6.1.42). Catalysed by branched-chain amino acid aminotransferase: ilvE (PAJ_3045).
6) New starting compound: 2-Oxobutanoate <=> (S)-2-Aceto-2-hydroxybutanoate. Pyruvate + 2-Oxobutanoate <=> (S)-2-Aceto-2-hydroxybutanoate + CO2 (R08648, EC 2.2.1.6). Catalysed by acetolactate synthase I/II/III large subunit: ilvI, ilvG, budB; acetolactate synthase I/III small subunit: ilvH; acetolactate synthase II small subunit: ilvM.
7) (S)-2-Aceto-2-hydroxybutanoate <=> (R)-3-Hydroxy-3-methyl-2-oxopentanoate (R05069, EC 1.1.1.86). Catalysed by ketol-acid reductoisomerase: ilvC.
8) (R)-3-Hydroxy-3-methyl-2-oxopentanoate <=> (R)-2,3-Dihydroxy-3-methylpentanoate. (R)-2,3-Dihydroxy-3-methylpentanoate + NADP+ <=> (R)-3-Hydroxy-3-methyl-2-oxopentanoate + NADPH + H+ (R05068, EC 1.1.1.86). Catalysed by ketol-acid reductoisomerase: ilvC.
9) (R)-2,3-Dihydroxy-3-methylpentanoate <=> (S)-3-Methyl-2-oxopentanoic acid. (R)-2,3-Dihydroxy-3-methylpentanoate <=> (S)-3-Methyl-2-oxopentanoic acid + H2O (R05070, EC 4.2.1.9). Catalysed by dihydroxy-acid dehydratase: ilvD.
10) (S)-3-Methyl-2-oxopentanoic acid <=> L-Isoleucine. L-Isoleucine + 2-Oxoglutarate <=> (S)-3-Methyl-2-oxopentanoic acid + L-Glutamate (R02199, EC 2.6.1.42). Catalysed by branched-chain amino acid aminotransferase: ilvE.

Histidine biosynthesis, PRPP => histidine (module M00026, complete in this genome)
1) 5-Phospho-alpha-D-ribose 1-diphosphate <=> 1-(5-Phospho-D-ribosyl)-ATP. 1-(5-Phospho-D-ribosyl)-ATP + Diphosphate <=> ATP + 5-Phospho-alpha-D-ribose 1-diphosphate (R01071, EC 2.4.2.17). Catalysed by ATP phosphoribosyltransferase: hisG (PAJ_1764).
2) 1-(5-Phospho-D-ribosyl)-ATP <=> Phosphoribosyl-AMP. 1-(5-Phospho-D-ribosyl)-ATP + H2O <=> Phosphoribosyl-AMP + Diphosphate (R04035, EC 3.6.1.31). Catalysed by phosphoribosyl-AMP cyclohydrolase / phosphoribosyl-ATP pyrophosphohydrolase: hisI (PAJ_1772).
3) Phosphoribosyl-AMP <=> 5-(5-Phospho-D-ribosylaminoformimino)-1-(5-phosphoribosyl)-imidazole-4-carboxamide. Phosphoribosyl-AMP + H2O <=> 5-(5-Phospho-D-ribosylaminoformimino)-1-(5-phosphoribosyl)-imidazole-4-carboxamide (R04037, EC 3.5.4.19). Catalysed by phosphoribosyl-AMP cyclohydrolase / phosphoribosyl-ATP pyrophosphohydrolase: hisI.
4) 5-(5-Phospho-D-ribosylaminoformimino)-1-(5-phosphoribosyl)-imidazole-4-carboxamide <=> N-(5'-Phospho-D-1'-ribulosylformimino)-5-amino-1-(5''-phospho-D-ribosyl)-4-imidazolecarboxamide (R04640, EC 5.3.1.16). Catalysed by phosphoribosylformimino-5-aminoimidazole carboxamide ribotide isomerase: hisA (PAJ_1770).
5) N-(5'-Phospho-D-1'-ribulosylformimino)-5-amino-1-(5''-phospho-D-ribosyl)-4-imidazolecarboxamide <=> D-erythro-1-(Imidazol-4-yl)glycerol 3-phosphate. N-(5'-Phospho-D-1'-ribulosylformimino)-5-amino-1-(5''-phospho-D-ribosyl)-4-imidazolecarboxamide + L-Glutamine <=> D-erythro-1-(Imidazol-4-yl)glycerol 3-phosphate + 1-(5'-Phosphoribosyl)-5-amino-4-imidazolecarboxamide + L-Glutamate (R04558, EC 4.3.2.10). Catalysed by imidazole glycerol-phosphate synthase subunit HisF: hisF (PAJ_1771); imidazole glycerol-phosphate synthase subunit HisH: hisH (PAJ_1769).
6) D-erythro-1-(Imidazol-4-yl)glycerol 3-phosphate <=> 3-(Imidazol-4-yl)-2-oxopropyl phosphate. D-erythro-1-(Imidazol-4-yl)glycerol 3-phosphate <=> 3-(Imidazol-4-yl)-2-oxopropyl phosphate + H2O (R03457, EC 4.2.1.19). Catalysed by imidazoleglycerol-phosphate dehydratase / histidinol-phosphatase: hisB (PAJ_1767).
7) 3-(Imidazol-4-yl)-2-oxopropyl phosphate <=> L-Histidinol phosphate. L-Histidinol phosphate + 2-Oxoglutarate <=> 3-(Imidazol-4-yl)-2-oxopropyl phosphate + L-Glutamate (R03243, EC 2.6.1.9). Catalysed by histidinol-phosphate aminotransferase: hisC (PAJ_1766).
8) L-Histidinol phosphate <=> L-Histidinol. L-Histidinol phosphate + H2O <=> L-Histidinol + Orthophosphate (R03013, EC 3.1.3.15). Catalysed by imidazoleglycerol-phosphate dehydratase / histidinol-phosphatase: hisB.
9) L-Histidinol <=> L-Histidinal. L-Histidinol + NAD+ <=> L-Histidinal + NADH + H+ (R03012, EC 1.1.1.23). Catalysed by histidinol dehydrogenase: hisD (PAJ_1765).
10) L-Histidinal <=> L-Histidine. L-Histidinal + H2O + NAD+ <=> L-Histidine + NADH + H+ (R01163, EC 1.1.1.23). Catalysed by histidinol dehydrogenase: hisD.

Riboflavin biosynthesis, plants and bacteria, GTP => riboflavin/FMN/FAD (module M00125, complete in this genome)
1) GTP <=> 2,5-Diamino-6-(5-phospho-D-ribosylamino)pyrimidin-4(3H)-one. GTP + 4 H2O <=> Formate + 2,5-Diamino-6-(5-phospho-D-ribosylamino)pyrimidin-4(3H)-one + 2 Orthophosphate (R00425, EC 3.5.4.25). Catalysed by GTP cyclohydrolase II: ribA (PAJ_1376).
2) 2,5-Diamino-6-(5-phospho-D-ribosylamino)pyrimidin-4(3H)-one <=> 5-Amino-6-(5'-phosphoribosylamino)uracil. 2,5-Diamino-6-(5-phospho-D-ribosylamino)pyrimidin-4(3H)-one + H2O <=> 5-Amino-6-(5'-phosphoribosylamino)uracil + Ammonia (R03459, EC 3.5.4.26). Catalysed by diaminohydroxyphosphoribosylaminopyrimidine deaminase / 5-amino-6-(5-phosphoribosylamino)uracil reductase: ribD (PAJ_0295).
3) 5-Amino-6-(5'-phosphoribosylamino)uracil <=> 5-Amino-6-(5'-phospho-D-ribitylamino)uracil. 5-Amino-6-(5'-phospho-D-ribitylamino)uracil + NADP+ <=> 5-Amino-6-(5'-phosphoribosylamino)uracil + NADPH + H+ (R03458, EC 1.1.1.193). Catalysed by diaminohydroxyphosphoribosylaminopyrimidine deaminase / 5-amino-6-(5-phosphoribosylamino)uracil reductase: ribD.
4) 5-Amino-6-(5'-phospho-D-ribitylamino)uracil <=> 5-Amino-6-(1-D-ribitylamino)uracil. 5-Amino-6-(5'-phospho-D-ribitylamino)uracil + H2O <=> 5-Amino-6-(1-D-ribitylamino)uracil + Orthophosphate (R07280, EC 3.1.3.104). Catalysed by FMN hydrolase / 5-amino-6-(5-phospho-D-ribitylamino)uracil phosphatase: ybjI (PAJ_0430); FMN hydrolase / 5-amino-6-(5-phospho-D-ribitylamino)uracil phosphatase: yigB (PAJ_3328).
5) New starting compound: D-Ribulose 5-phosphate <=> L-3,4-Dihydroxybutan-2-one 4-phosphate. D-Ribulose 5-phosphate <=> L-3,4-Dihydroxybutan-2-one 4-phosphate + Formate (R07281, EC 4.1.99.12). Catalysed by 3,4-dihydroxy 2-butanone 4-phosphate synthase: ribB (PAJ_2622).
6) 5-Amino-6-(1-D-ribitylamino)uracil + L-3,4-Dihydroxybutan-2-one 4-phosphate <=> 6,7-Dimethyl-8-(D-ribityl)lumazine. 5-Amino-6-(1-D-ribitylamino)uracil + L-3,4-Dihydroxybutan-2-one 4-phosphate <=> 6,7-Dimethyl-8-(D-ribityl)lumazine + 2 H2O + Orthophosphate (R04457, EC 2.5.1.78). Catalysed by 6,7-dimethyl-8-ribityllumazine synthase: ribH (PAJ_0296), ribH (PAJ_p0036).
7) 6,7-Dimethyl-8-(D-ribityl)lumazine <=> Riboflavin. 2 6,7-Dimethyl-8-(D-ribityl)lumazine <=> Riboflavin + 5-Amino-6-(1-D-ribitylamino)uracil (R00066, EC 2.5.1.9). Catalysed by riboflavin synthase: ribE (PAJ_1071).
8) Riboflavin <=> FMN. ATP + Riboflavin <=> ADP + FMN (R00549, EC 2.7.1.26). Catalysed by riboflavin kinase / FMN adenylyltransferase: ribF (PAJ_0014).
9) FMN <=> FAD. ATP + FMN <=> Diphosphate + FAD (R00161, EC 2.7.7.2). Catalysed by riboflavin kinase / FMN adenylyltransferase: ribF.

Ubiquinone biosynthesis, prokaryotes, chorismate (+ polyprenyl-PP) => ubiquinol (module M00117, complete in this genome)
1) Chorismate <=> 4-Hydroxybenzoate. 4-Hydroxybenzoate + Pyruvate <=> Chorismate (R01302, EC 4.1.3.40). Catalysed by chorismate lyase: ubiC (PAJ_3412).
2) 4-Hydroxybenzoate + all-trans-Polyprenyl diphosphate <=> 4-Hydroxy-3-polyprenylbenzoate. all-trans-Polyprenyl diphosphate + 4-Hydroxybenzoate <=> 4-Hydroxy-3-polyprenylbenzoate + Diphosphate (R05000, EC 2.5.1.39). Catalysed by 4-hydroxybenzoate polyprenyltransferase: ubiA (PAJ_3413).
3) 4-Hydroxy-3-polyprenylbenzoate <=> 2-Polyprenylphenol. 2-Polyprenylphenol + CO2 <=> 4-Hydroxy-3-polyprenylbenzoate (R04985, EC 4.1.1.98). Catalysed by 4-hydroxy-3-polyprenylbenzoate decarboxylase: ubiD (PAJ_3358); flavin prenyltransferase: pad1 (PAJ_0970), ubiX (PAJ_1952).
4) 2-Polyprenylphenol <=> 2-Polyprenyl-6-hydroxyphenol. 2-Polyprenylphenol + NADPH + H+ + Oxygen <=> 2-Polyprenyl-6-hydroxyphenol + NADP+ + H2O (R08768, EC 1.14.13.240). Catalysed by 2-polyprenylphenol 6-hydroxylase: visC (PAJ_2418).
5) 2-Polyprenyl-6-hydroxyphenol <=> 2-Polyprenyl-6-methoxyphenol. 2-Polyprenyl-6-hydroxyphenol + S-Adenosyl-L-methionine <=> 2-Polyprenyl-6-methoxyphenol + S-Adenosyl-L-homocysteine (R08769, EC 2.1.1.222). Catalysed by 2-polyprenyl-6-hydroxyphenyl methylase / 3-demethylubiquinone-9 3-methyltransferase: ubiG (PAJ_1903).
6) 2-Polyprenyl-6-methoxyphenol <=> 2-Methoxy-6-all-trans-polyprenyl-1,4-benzoquinol. 2-Polyprenyl-6-methoxyphenol + Oxygen <=> 2-Methoxy-6-all-trans-polyprenyl-1,4-benzoquinol + H2O (R12658, EC 1.14.13.-). Catalysed by 2-octaprenyl-6-methoxyphenol hydroxylase: ubiH (PAJ_2419).
7) 2-Methoxy-6-all-trans-polyprenyl-1,4-benzoquinol <=> 5-Methoxy-2-methyl-3-(all-trans-polyprenyl)benzene-1,4-diol. S-Adenosyl-L-methionine + 2-Methoxy-6-all-trans-polyprenyl-1,4-benzoquinol <=> S-Adenosyl-L-homocysteine + 5-Methoxy-2-methyl-3-(all-trans-polyprenyl)benzene-1,4-diol (R09737, EC 2.1.1.201). Catalysed by demethylmenaquinone methyltransferase / 2-methoxy-6-polyprenyl-1,4-benzoquinol methylase: ubiE (PAJ_3350).
8) 5-Methoxy-2-methyl-3-(all-trans-polyprenyl)benzene-1,4-diol <=> 3-Demethylubiquinol. 5-Methoxy-2-methyl-3-(all-trans-polyprenyl)benzene-1,4-diol + Reduced acceptor + Oxygen <=> 3-Demethylubiquinol + Acceptor + H2O (R12067, EC 1.14.99.60). Catalysed by 3-demethoxyubiquinol 3-hydroxylase: ubiF (PAJ_0463).
9) 3-Demethylubiquinol <=> Ubiquinol. S-Adenosyl-L-methionine + 3-Demethylubiquinol <=> S-Adenosyl-L-homocysteine + Ubiquinol (R12657, EC 2.1.1.64). Catalysed by 2-polyprenyl-6-hydroxyphenyl methylase / 3-demethylubiquinone-9 3-methyltransferase: ubiG.

C5 isoprenoid biosynthesis, non-mevalonate pathway (module M00096, complete in this genome)
1) D-Glyceraldehyde 3-phosphate + Pyruvate <=> 1-Deoxy-D-xylulose 5-phosphate. Pyruvate + D-Glyceraldehyde 3-phosphate <=> 1-Deoxy-D-xylulose 5-phosphate + CO2 (R05636, EC 2.2.1.7). Catalysed by 1-deoxy-D-xylulose-5-phosphate synthase: dxs (PAJ_0889), dxs (PAJ_0302).
2) 1-Deoxy-D-xylulose 5-phosphate <=> 2-C-Methyl-D-erythritol 4-phosphate. 2-C-Methyl-D-erythritol 4-phosphate + NADP+ <=> 1-Deoxy-D-xylulose 5-phosphate + NADPH + H+ (R05688, EC 1.1.1.267). Catalysed by 1-deoxy-D-xylulose-5-phosphate reductoisomerase: dxr (PAJ_0143).
3) 2-C-Methyl-D-erythritol 4-phosphate <=> 4-(Cytidine 5'-diphospho)-2-C-methyl-D-erythritol. 2-C-Methyl-D-erythritol 4-phosphate + CTP <=> 4-(Cytidine 5'-diphospho)-2-C-methyl-D-erythritol + Diphosphate (R05633, EC 2.7.7.60). Catalysed by 2-C-methyl-D-erythritol 4-phosphate cytidylyltransferase: ispD (PAJ_2323).
4) 4-(Cytidine 5'-diphospho)-2-C-methyl-D-erythritol <=> 2-Phospho-4-(cytidine 5'-diphospho)-2-C-methyl-D-erythritol. 4-(Cytidine 5'-diphospho)-2-C-methyl-D-erythritol + ATP <=> 2-Phospho-4-(cytidine 5'-diphospho)-2-C-methyl-D-erythritol + ADP (R05634, EC 2.7.1.148). Catalysed by 4-diphosphocytidyl-2-C-methyl-D-erythritol kinase: ispE (PAJ_0989).
5) 2-Phospho-4-(cytidine 5'-diphospho)-2-C-methyl-D-erythritol <=> 2-C-Methyl-D-erythritol 2,4-cyclodiphosphate. 2-Phospho-4-(cytidine 5'-diphospho)-2-C-methyl-D-erythritol <=> 2-C-Methyl-D-erythritol 2,4-cyclodiphosphate + CMP (R05637, EC 4.6.1.12). Catalysed by 2-C-methyl-D-erythritol 2,4-cyclodiphosphate synthase: ispF (PAJ_2322).
6) 2-C-Methyl-D-erythritol 2,4-cyclodiphosphate <=> 1-Hydroxy-2-methyl-2-butenyl 4-diphosphate. 2-C-Methyl-D-erythritol 2,4-cyclodiphosphate + 2 Reduced ferredoxin <=> 1-Hydroxy-2-methyl-2-butenyl 4-diphosphate + H2O + 2 Oxidized ferredoxin (R08689, EC 1.17.7.1). Catalysed by (E)-4-hydroxy-3-methylbut-2-enyl-diphosphate synthase: ispG (PAJ_2145). Alternatively: 1-Hydroxy-2-methyl-2-butenyl 4-diphosphate + H2O + Oxidized flavodoxin <=> 2-C-Methyl-D-erythritol 2,4-cyclodiphosphate + Reduced flavodoxin (R10859, EC 1.17.7.3). Catalysed by (E)-4-hydroxy-3-methylbut-2-enyl-diphosphate synthase: ispG.
7) 1-Hydroxy-2-methyl-2-butenyl 4-diphosphate <=> Isopentenyl diphosphate. 1-Hydroxy-2-methyl-2-butenyl 4-diphosphate + 2 Reduced ferredoxin + 2 H+ <=> Isopentenyl diphosphate + 2 Oxidized ferredoxin + H2O (R05884, EC 1.17.7.4). Catalysed by 4-hydroxy-3-methylbut-2-en-1-yl diphosphate reductase: ispH (PAJ_0018).
8) Isopentenyl diphosphate <=> Dimethylallyl diphosphate (R01123, EC 5.3.3.2). Catalysed by isopentenyl-diphosphate Delta-isomerase: idi (PAJ_0571).

Siroheme biosynthesis, glutamyl-tRNA => siroheme (module M00846, complete in this genome)
1) L-Glutamyl-tRNA(Glu) <=> (S)-4-Amino-5-oxopentanoate. Reaction R04109 (hemA), as in step 2 of module M00121.
2) (S)-4-Amino-5-oxopentanoate <=> 5-Aminolevulinate. Reaction R02272 (hemL), as in step 3 of module M00121.
3) 5-Aminolevulinate <=> Porphobilinogen. Reaction R00036 (hemB), as in step 4 of module M00121.
4) Porphobilinogen <=> Hydroxymethylbilane. Reaction R00084 (hemC), as in step 5 of module M00121.
5) Hydroxymethylbilane <=> Uroporphyrinogen III. Reaction R03165 (hemD), as in step 6 of module M00121.
6) Uroporphyrinogen III <=> Precorrin 2. 2 S-Adenosyl-L-methionine + Uroporphyrinogen III <=> 2 S-Adenosyl-L-homocysteine + Precorrin 2 (R03194, EC 2.1.1.107). Catalysed by uroporphyrin-III C-methyltransferase / precorrin-2 dehydrogenase / sirohydrochlorin ferrochelatase: cysG (PAJ_2329); uroporphyrin-III C-methyltransferase: cysG (PAJ_1014); uroporphyrin-III C-methyltransferase: hemX (PAJ_3320).
7) Precorrin 2 <=> Sirohydrochlorin. Precorrin 2 + NAD+ <=> Sirohydrochlorin + NADH + H+ (R03947, EC 1.3.1.76). Catalysed by uroporphyrin-III C-methyltransferase / precorrin-2 dehydrogenase / sirohydrochlorin ferrochelatase: cysG.
8) Sirohydrochlorin <=> Siroheme. Siroheme + 2 H+ <=> Fe2+ + Sirohydrochlorin (R02864, EC 4.99.1.4). Catalysed by uroporphyrin-III C-methyltransferase / precorrin-2 dehydrogenase / sirohydrochlorin ferrochelatase: cysG.

Ubiquinone biosynthesis, O2-independent, prokaryotes, chorismate (+ polyprenyl-PP) => ubiquinol (module M00989, complete in this genome)
1) Chorismate <=> 4-Hydroxybenzoate. Reaction R01302 (ubiC), as in step 1 of module M00117.
2) 4-Hydroxybenzoate + all-trans-Polyprenyl diphosphate <=> 4-Hydroxy-3-polyprenylbenzoate. Reaction R05000 (ubiA), as in step 2 of module M00117.
3) 4-Hydroxy-3-polyprenylbenzoate <=> 2-Polyprenylphenol. Reaction R04985 (ubiD, pad1, ubiX), as in step 3 of module M00117.
4) 2-Polyprenylphenol <=> 2-Polyprenyl-6-hydroxyphenol. 2-Polyprenylphenol + Prephenate + Acceptor <=> 2-Polyprenyl-6-hydroxyphenol + Phenylpyruvate + CO2 + Reduced acceptor (R13439, EC 1.97.1.15). Catalysed by 2-(all-trans-polyprenyl)phenol 6-hydroxylase (prephenate) UbiU: yhbU (PAJ_3614); 2-(all-trans-polyprenyl)phenol 6-hydroxylase (prephenate) UbiV: yhbV (PAJ_3613).
5) 2-Polyprenyl-6-hydroxyphenol <=> 2-Polyprenyl-6-methoxyphenol. Reaction R08769 (ubiG), as in step 5 of module M00117.
6) 2-Polyprenyl-6-methoxyphenol <=> 2-Methoxy-6-all-trans-polyprenyl-1,4-benzoquinol. 2-Polyprenyl-6-methoxyphenol + Prephenate + Acceptor <=> 2-Methoxy-6-all-trans-polyprenyl-1,4-benzoquinol + Phenylpyruvate + CO2 + Reduced acceptor (R13440, EC 1.97.1.15). Catalysed by 2-(all-trans-polyprenyl)phenol 6-hydroxylase (prephenate) UbiU: yhbU; 2-(all-trans-polyprenyl)phenol 6-hydroxylase (prephenate) UbiV: yhbV.
7) 2-Methoxy-6-all-trans-polyprenyl-1,4-benzoquinol <=> 5-Methoxy-2-methyl-3-(all-trans-polyprenyl)benzene-1,4-diol. Reaction R09737 (ubiE), as in step 7 of module M00117.
8) 5-Methoxy-2-methyl-3-(all-trans-polyprenyl)benzene-1,4-diol <=> 3-Demethylubiquinol. 5-Methoxy-2-methyl-3-(all-trans-polyprenyl)benzene-1,4-diol + Prephenate + Acceptor <=> 3-Demethylubiquinol + Phenylpyruvate + CO2 + Reduced acceptor (R13441, EC 1.97.1.15). Catalysed by 2-(all-trans-polyprenyl)phenol 6-hydroxylase (prephenate) UbiU: yhbU; 2-(all-trans-polyprenyl)phenol 6-hydroxylase (prephenate) UbiV: yhbV.
9) 3-Demethylubiquinol <=> Ubiquinol. Reaction R12657 (ubiG), as in step 9 of module M00117.

Shikimate pathway, phosphoenolpyruvate + erythrose-4P => chorismate (module M00022, complete in this genome)
1) Phosphoenolpyruvate + D-Erythrose 4-phosphate <=> 2-Dehydro-3-deoxy-D-arabino-heptonate 7-phosphate. Phosphoenolpyruvate + D-Erythrose 4-phosphate + H2O <=> 2-Dehydro-3-deoxy-D-arabino-heptonate 7-phosphate + Orthophosphate (R01826, EC 2.5.1.54). Catalysed by 3-deoxy-7-phosphoheptulonate synthase: aroG (PAJ_0520), aroH (PAJ_1056), aroF (PAJ_2293).
2) 2-Dehydro-3-deoxy-D-arabino-heptonate 7-phosphate <=> 3-Dehydroquinate. 2-Dehydro-3-deoxy-D-arabino-heptonate 7-phosphate <=> 3-Dehydroquinate + Orthophosphate (R03083, EC 4.2.3.4). Catalysed by 3-dehydroquinate synthase: aroB (PAJ_2892).
3) 3-Dehydroquinate <=> 3-Dehydroshikimate. 3-Dehydroquinate <=> 3-Dehydroshikimate + H2O (R03084, EC 4.2.1.10). Catalysed by 3-dehydroquinate dehydratase I: aroD (PAJ_0046); 3-dehydroquinate dehydratase II: aroQ (PAJ_2795).
4) 3-Dehydroshikimate <=> Shikimate. Shikimate + NADP+ <=> 3-Dehydroshikimate + NADPH + H+ (R02413, EC 1.1.1.25). Catalysed by shikimate dehydrogenase: aroE (PAJ_2808).
5) Shikimate <=> Shikimate 3-phosphate. ATP + Shikimate <=> ADP + Shikimate 3-phosphate (R02412, EC 2.7.1.71). Catalysed by shikimate kinase: aroL (PAJ_0270), aroK (PAJ_2893).
6) Shikimate 3-phosphate <=> 5-O-(1-Carboxyvinyl)-3-phosphoshikimate. Phosphoenolpyruvate + Shikimate 3-phosphate <=> Orthophosphate + 5-O-(1-Carboxyvinyl)-3-phosphoshikimate (R03460, EC 2.5.1.19). Catalysed by 3-phosphoshikimate 1-carboxyvinyltransferase: aroA (PAJ_0674).
7) 5-O-(1-Carboxyvinyl)-3-phosphoshikimate <=> Chorismate. 5-O-(1-Carboxyvinyl)-3-phosphoshikimate <=> Chorismate + Orthophosphate (R01714, EC 4.2.3.5). Catalysed by chorismate synthase: aroC (PAJ_1976).

Glyoxylate cycle (module M00012, complete in this genome)
1) Acetyl-CoA + Oxaloacetate <=> Citrate. Citrate + CoA <=> Acetyl-CoA + H2O + Oxaloacetate (R00351, EC 2.3.3.1). Catalysed by citrate synthase: gltA (PAJ_0490).
2) Citrate <=> cis-Aconitate. Citrate <=> cis-Aconitate + H2O (R01325, EC 4.2.1.3). Catalysed by aconitate hydratase 2 / 2-methylisocitrate dehydratase: acnB (PAJ_0096); aconitate hydratase A / 2-methylisocitrate dehydratase: acnA (PAJ_1377).
3) cis-Aconitate <=> Isocitrate. Isocitrate <=> cis-Aconitate + H2O (R01900, EC 4.2.1.3). Catalysed by aconitate hydratase 2 / 2-methylisocitrate dehydratase: acnB; aconitate hydratase A / 2-methylisocitrate dehydratase: acnA.
4) Isocitrate <=> Glyoxylate. Isocitrate <=> Succinate + Glyoxylate (R00479, EC 4.1.3.1). Catalysed by isocitrate/methylisocitrate lyase: aceA (PAJ_3394).
5) Acetyl-CoA + Glyoxylate <=> (S)-Malate. (S)-Malate + CoA <=> Acetyl-CoA + H2O + Glyoxylate (R00472, EC 2.3.3.9). Catalysed by malate synthase: aceB (PAJ_3393).
6) (S)-Malate <=> Oxaloacetate. (S)-Malate + NAD+ <=> Oxaloacetate + NADH + H+ (R00342, EC 1.1.1.37). Catalysed by malate dehydrogenase: mdh (PAJ_2775).

Threonine biosynthesis, aspartate => homoserine => threonine (module M00018, complete in this genome)
1) L-Aspartate <=> 4-Phospho-L-aspartate. ATP + L-Aspartate <=> ADP + 4-Phospho-L-aspartate (R00480, EC 2.7.2.4). Catalysed by aspartate kinase: lysC (PAJ_3407); bifunctional aspartokinase / homoserine dehydrogenase 1: thrA (PAJ_0001); bifunctional aspartokinase / homoserine dehydrogenase 2: metL (PAJ_3066).
2) 4-Phospho-L-aspartate <=> L-Aspartate 4-semialdehyde. L-Aspartate 4-semialdehyde + Orthophosphate + NADP+ <=> 4-Phospho-L-aspartate + NADPH + H+ (R02291, EC 1.2.1.11). Catalysed by aspartate-semialdehyde dehydrogenase: asd (PAJ_2926).
3) L-Aspartate 4-semialdehyde <=> L-Homoserine. L-Homoserine + NAD+ <=> L-Aspartate 4-semialdehyde + NADH + H+ (R01773, EC 1.1.1.3). Catalysed by bifunctional aspartokinase / homoserine dehydrogenase 1: thrA; bifunctional aspartokinase / homoserine dehydrogenase 2: metL. Alternatively: L-Homoserine + NADP+ <=> L-Aspartate 4-semialdehyde + NADPH + H+ (R01775, EC 1.1.1.3). Catalysed by bifunctional aspartokinase / homoserine dehydrogenase 1: thrA; bifunctional aspartokinase / homoserine dehydrogenase 2: metL.
4) L-Homoserine <=> O-Phospho-L-homoserine. ATP + L-Homoserine <=> ADP + O-Phospho-L-homoserine (R01771, EC 2.7.1.39). Catalysed by homoserine kinase: thrB (PAJ_0002).
5) O-Phospho-L-homoserine <=> L-Threonine. O-Phospho-L-homoserine + H2O <=> L-Threonine + Orthophosphate (R01466, EC 4.2.3.1). Catalysed by threonine synthase: thrC (PAJ_0003).

Lycopene biosynthesis, geranylgeranyl-PP => lycopene (module M00097, complete in this genome)
1) Geranylgeranyl diphosphate <=> Prephytoene diphosphate. 2 Geranylgeranyl diphosphate <=> Diphosphate + Prephytoene diphosphate (R02065, EC 2.5.1.32). Catalysed by 15-cis-phytoene synthase: crtB (PAJ_p0122).
2) Prephytoene diphosphate <=> 15-cis-Phytoene. Prephytoene diphosphate <=> Diphosphate + 15-cis-Phytoene (R04218, EC 2.5.1.32). Catalysed by 15-cis-phytoene synthase: crtB.
3) 15-cis-Phytoene <=> 15,9'-dicis-Phytofluene. Reaction R09653. No gene is listed for this step.
4) 15,9'-dicis-Phytofluene <=> 9,15,9'-tricis-zeta-Carotene. Reaction R09654. No gene is listed for this step.
5) 9,15,9'-tricis-zeta-Carotene <=> 9,9'-dicis-zeta-Carotene. Reaction R09655. No gene is listed for this step.
6) 9,9'-dicis-zeta-Carotene <=> 7,9,9'-tricis-Neurosporene. Reaction R09656. No gene is listed for this step.
7) 7,9,9'-tricis-Neurosporene <=> 7,9,7',9'-tetracis-Lycopene. Reaction R09658. No gene is listed for this step.
8) 7,9,7',9'-tetracis-Lycopene <=> Lycopene. Reaction R07512. No gene is listed for this step.
9) From the product of step 2: 15-cis-Phytoene <=> all-trans-Phytofluene. 15-cis-Phytoene + Acceptor <=> all-trans-Phytofluene + Reduced acceptor (R09692, EC 1.3.99.28, 1.3.99.29, 1.3.99.31). Catalysed by phytoene desaturase: crtI (PAJ_p0123).
10) all-trans-Phytofluene <=> all-trans-zeta-Carotene. all-trans-Phytofluene + Acceptor <=> all-trans-zeta-Carotene + Reduced acceptor (R04787, EC 1.3.99.28, 1.3.99.29, 1.3.99.31). Catalysed by phytoene desaturase: crtI.
11) all-trans-zeta-Carotene <=> all-trans-Neurosporene. all-trans-zeta-Carotene + Reduced acceptor + Oxygen <=> all-trans-Neurosporene + 2 H2O + Acceptor (R04798, EC 1.3.99.26, 1.3.99.28, 1.3.99.31). Catalysed by phytoene desaturase: crtI.
12) all-trans-Neurosporene <=> Lycopene. all-trans-Neurosporene + Reduced acceptor + Oxygen <=> Lycopene + Acceptor + 2 H2O (R04800, EC 1.3.99.26, 1.3.99.31). Catalysed by phytoene desaturase: crtI.

Trehalose biosynthesis, D-glucose-1P => trehalose (module M00565, complete in this genome)
1) D-Glucose 1-phosphate <=> ADP-glucose. ATP + D-Glucose 1-phosphate <=> Diphosphate + ADP-glucose (R00948, EC 2.7.7.27). Catalysed by glucose-1-phosphate adenylyltransferase: glgC (PAJ_2923).
2) ADP-glucose <=> Amylose. ADP-glucose + Amylose <=> ADP + Amylose (R02421, EC 2.4.1.21). Catalysed by starch synthase: glgA (PAJ_2922).
3) Amylose <=> Starch (R02110, EC 2.4.1.18). Catalysed by 1,4-alpha-glucan branching enzyme: glgB (PAJ_2925).
4) Starch <=> Maltodextrin. Starch + n H2O <=> (n+1) Maltodextrin (R11261, EC 3.2.1.68). Catalysed by isoamylase: glgX (PAJ_1095).
5) Maltodextrin <=> 1-alpha-D-[(1->4)-alpha-D-Glucosyl](n-1)-alpha-D-glucopyranoside (R01824, EC 5.4.99.15). Catalysed by (1->4)-alpha-D-glucan 1-alpha-D-glucosylmutase: treY (PAJ_1096).
6) 1-alpha-D-[(1->4)-alpha-D-Glucosyl](n-1)-alpha-D-glucopyranoside <=> alpha,alpha-Trehalose. 1-alpha-D-[(1->4)-alpha-D-Glucosyl](n-1)-alpha-D-glucopyranoside + H2O <=> alpha,alpha-Trehalose + Maltodextrin (R11256, EC 3.2.1.141). Catalysed by maltooligosyltrehalose trehalohydrolase: treZ (PAJ_1097).

Pantothenate biosynthesis, valine/L-aspartate => pantothenate (module M00119, complete in this genome)
1) L-Valine <=> 3-Methyl-2-oxobutanoic acid. Reaction R01214 (ilvE), as in step 5 of module M00019.
2) 3-Methyl-2-oxobutanoic acid <=> 2-Dehydropantoate. 5,10-Methylenetetrahydrofolate + 3-Methyl-2-oxobutanoic acid + H2O <=> Tetrahydrofolate + 2-Dehydropantoate (R01226, EC 2.1.2.11). Catalysed by 3-methyl-2-oxobutanoate hydroxymethyltransferase: panB (PAJ_0114).
3) 2-Dehydropantoate <=> (R)-Pantoate. (R)-Pantoate + NADP+ <=> 2-Dehydropantoate + NADPH + H+ (R02472, EC 1.1.1.169). Catalysed by 2-dehydropantoate 2-reductase: panE (PAJ_0307), apbA (PAJ_1746).
4) New starting compound: L-Aspartate <=> beta-Alanine. L-Aspartate <=> beta-Alanine + CO2 (R00489, EC 4.1.1.11). Catalysed by aspartate 1-decarboxylase: panD (PAJ_0112).
5) (R)-Pantoate + beta-Alanine <=> Pantothenate. ATP + (R)-Pantoate + beta-Alanine <=> AMP + Diphosphate + Pantothenate (R02473, EC 6.3.2.1). Catalysed by pantoate--beta-alanine ligase: panC (PAJ_0113).

Leucine biosynthesis, 2-oxoisovalerate => 2-oxoisocaproate (module M00432, complete in this genome)
1) 3-Methyl-2-oxobutanoic acid + Acetyl-CoA <=> alpha-Isopropylmalate. alpha-Isopropylmalate + CoA <=> Acetyl-CoA + 3-Methyl-2-oxobutanoic acid + H2O (R01213, EC 2.3.3.13). Catalysed by 2-isopropylmalate synthase: leuA (PAJ_0053), leuA (PAJ_1185).
2) alpha-Isopropylmalate <=> (2R,3S)-3-Isopropylmalate. alpha-Isopropylmalate <=> 2-Isopropylmaleate + H2O (R03968, EC 4.2.1.33). Catalysed by 3-isopropylmalate/(R)-2-methylmalate dehydratase large subunit: leuC (PAJ_0051); 3-isopropylmalate/(R)-2-methylmalate dehydratase small subunit: leuD (PAJ_0050). Then: (2R,3S)-3-Isopropylmalate <=> 2-Isopropylmaleate + H2O (R04001, EC 4.2.1.33). Catalysed by 3-isopropylmalate/(R)-2-methylmalate dehydratase large subunit: leuC; 3-isopropylmalate/(R)-2-methylmalate dehydratase small subunit: leuD.
3) (2R,3S)-3-Isopropylmalate => 4-Methyl-2-oxopentanoate. (2R,3S)-3-Isopropylmalate + NAD+ <=> (2S)-2-Isopropyl-3-oxosuccinate + NADH + H+ (R04426, EC 1.1.1.85). Catalysed by 3-isopropylmalate dehydrogenase: leuB (PAJ_0052). Then: 4-Methyl-2-oxopentanoate + CO2 <=> (2S)-2-Isopropyl-3-oxosuccinate (R01652). Non-enzymatic.

dTDP-L-Rha biosynthesis, Glc-1P => dTDP-L-Rha (module M00793, complete in this genome)
1) D-Glucose 1-phosphate <=> dTDP-glucose. dTTP + D-Glucose 1-phosphate <=> Diphosphate + dTDP-glucose (R02328, EC 2.7.7.24). Catalysed by glucose-1-phosphate thymidylyltransferase: rmlA (PAJ_1578), rmlA2 (PAJ_3312).
2) dTDP-glucose <=> dTDP-4-oxo-6-deoxy-D-glucose. dTDP-glucose <=> dTDP-4-oxo-6-deoxy-D-glucose + H2O (R06513, EC 4.2.1.46). Catalysed by dTDP-glucose 4,6-dehydratase: rffG (PAJ_3311).
3) dTDP-4-oxo-6-deoxy-D-glucose <=> dTDP-4-dehydro-beta-L-rhamnose (R06514, EC 5.1.3.13). Catalysed by dTDP-4-dehydrorhamnose 3,5-epimerase: rfbC (PAJ_1579).
4) dTDP-4-dehydro-beta-L-rhamnose <=> dTDP-L-rhamnose. dTDP-L-rhamnose + NADP+ <=> dTDP-4-dehydro-beta-L-rhamnose + NADPH + H+ (R02777, EC 1.1.1.133). Catalysed by dTDP-4-dehydrorhamnose reductase: rfbD (PAJ_1580).
